KBase model GCF_000009985.1: Oxidative Phosphorylation
Organism: Paramagnetospirillum magneticum AMB-1
16 reactions and 37 genes.
The model file names no subsystems; reactions are grouped by the subsystem or pathway that their identifiers have in BiGG, VMH, KEGG or MetaCyc, so a group may be only a fragment of its pathway.

reaction | equation | compartment | EC | gene rule | PMID
hydrogenase (ubiquinone-8: 2 protons) | 2 H+ [cytosol] + H2 [cytosol] + Ubiquinone-8 [cytosol] -> 2 H+ [extracellular space] + Ubiquinol-8 [cytosol] | several | 1.18.99.1 | (AMB_RS08350 and AMB_RS08335 and AMB_RS05660 and AMB_RS05665) or (AMB_RS01070 and AMB_RS01065 and AMB_RS01055) | -
succinate dehyrdogenase | FADH2 + Ubiquinone-8 -> FAD + H+ + Ubiquinol-8 | cytosol | - | (AMB_RS20005 and AMB_RS20000) or AMB_RS19990 or AMB_RS19995 | -
NAD(P) transhydrogenase | NADH [cytosol] + NADP [cytosol] + 2 H+ [extracellular space] <-> NAD [cytosol] + NADPH [cytosol] + 2 H+ [cytosol] | several | 1.6.1.1 | AMB_RS14195 and AMB_RS14200 | -
lactate oxidation | L-Lactate + Ubiquinone-8 -> Pyruvate + Ubiquinol-8 | cytosol | 1.1.2.3 | AMB_RS22540 | -
Nitrate reductase (Ubiquinol-8) | 2 H+ [cytosol] + Nitrate [cytosol] + Ubiquinol-8 [cytosol] -> H2O [cytosol] + 2 H+ [extracellular space] + Nitrite [cytosol] + Ubiquinone-8 [cytosol] | several | 1.7.99.4 | AMB_RS02735 or AMB_RS13530 or (AMB_RS13515 and AMB_RS13520 and AMB_RS15505 and AMB_RS13525 and AMB_RS13510 and AMB_RS15510 and AMB_RS07075) | -
Nitrate reductase (Menaquinol-8) | 2 H+ [cytosol] + Nitrate [cytosol] + Menaquinol 8 [cytosol] <-> H2O [cytosol] + 2 H+ [extracellular space] + Nitrite [cytosol] + Menaquinone 8 [cytosol] | several | - | (AMB_RS02745 and AMB_RS14720 and AMB_RS15180 and AMB_RS14715) or AMB_RS02735 or AMB_RS13530 | -
Trimethylamine N-oxide reductase (menaquinol 8) | H+ + (CH3)3NO + Menaquinol 8 <-> H2O + (CH3)3N + Menaquinone 8 | cytosol | - | AMB_RS17925 and AMB_RS17935 and AMB_RS06310 and AMB_RS06300 and AMB_RS17930 and AMB_RS10170 | -
Trimethylamine N-oxide reductase (demethylmenaquinol 8) | H+ + (CH3)3NO + 2-Demethylmenaquinol 8 <-> H2O + (CH3)3N + 2-Demethylmenaquinone 8 | cytosol | - | AMB_RS17925 and AMB_RS17935 and AMB_RS06310 and AMB_RS06300 and AMB_RS17930 and AMB_RS10170 | -
quinone reductase | NADH + H+ + 2-Demethylmenaquinone 8 -> NAD + 2-Demethylmenaquinol 8 | cytosol | 1.6.5.2, 1.6.5.3 | AMB_RS00995 | -
Dimethyl sulfoxide reductase (Demethylmenaquinol 8) | DMSO + 2-Demethylmenaquinol 8 <-> H2O + Methyl sulfide + 2-Demethylmenaquinone 8 | cytosol | - | AMB_RS17925 and AMB_RS17935 and AMB_RS06310 and AMB_RS06300 and AMB_RS17930 and AMB_RS10170 | -
Dimethyl sulfoxide reductase (Menaquinol 8) | DMSO + Menaquinol 8 <-> H2O + Methyl sulfide + Menaquinone 8 | cytosol | - | AMB_RS17925 and AMB_RS17935 and AMB_RS06310 and AMB_RS06300 and AMB_RS17930 and AMB_RS10170 | -
NADH dehydrogenase (menaquinone-8 & 0 protons) | NADH + H+ + Menaquinone 8 -> NAD + Menaquinol 8 | cytosol | 1.6.5.3 | AMB_RS00995 | -
cytochrome oxidase bd (menaquinol-8: 2 protons) | 0.5 O2 [cytosol] + 2 H+ [cytosol] + Menaquinol 8 [cytosol] -> H2O [cytosol] + 2 H+ [extracellular space] + Menaquinone 8 [cytosol] | several | - | (AMB_RS11255 and AMB_RS20680) or AMB_RS20675 or AMB_RS19990 | -
L-Lactate dehydrogenase (menaquinone) | L-Lactate + Menaquinone 8 -> Pyruvate + Menaquinol 8 | cytosol | 1.1.2.3 | AMB_RS22540 | -
Hydrogenase (menaquinone8: 2 protons) | 2 H+ [cytosol] + H2 [cytosol] + Menaquinone 8 [cytosol] -> 2 H+ [extracellular space] + Menaquinol 8 [cytosol] | several | 1.18.99.1 | AMB_RS08335 and AMB_RS05665 and AMB_RS05660 and AMB_RS08350 | -
Hydrogenase (Demethylmenaquinone-8: 2 protons) | 2 H+ [cytosol] + H2 [cytosol] + 2-Demethylmenaquinone 8 [cytosol] -> 2 H+ [extracellular space] + 2-Demethylmenaquinol 8 [cytosol] | several | 1.18.99.1 | AMB_RS08350 and AMB_RS08335 and AMB_RS05660 and AMB_RS05665 | -

Genes: AMB_RS08350, AMB_RS08335, AMB_RS05660, AMB_RS05665, AMB_RS01070, AMB_RS01065, AMB_RS01055, AMB_RS20005, AMB_RS20000, AMB_RS19990, AMB_RS19995, AMB_RS17925, AMB_RS17935, AMB_RS06310, AMB_RS06300, AMB_RS17930, AMB_RS10170, AMB_RS00995, AMB_RS14195, AMB_RS14200, AMB_RS22540, AMB_RS02745, AMB_RS14720, AMB_RS15180, AMB_RS14715, AMB_RS02735, AMB_RS13530, AMB_RS13515, AMB_RS13520, AMB_RS15505, AMB_RS13525, AMB_RS13510, AMB_RS15510, AMB_RS07075, AMB_RS11255, AMB_RS20680, AMB_RS20675